One subsystem of KBase model GCF_000500935.1, a genome-scale metabolic model of Spiroplasma apis B31: 6 reactions and 1 gene.
The model file names no subsystems; reactions are grouped by the subsystem or pathway that their identifiers have in BiGG, VMH, KEGG or MetaCyc, so a group may be only a fragment of its pathway.

1. 2C-methyl-D-erythritol 2,4 cyclodiphosphate dehydratase
   NADH + H+ + 2-C-methyl-D-erythritol2-4-cyclodiphosphate → H2O + NAD + 1-Hydroxy-2-methyl-2-butenyl 4-diphosphate  (cytosol)
   Genes: SAPIS_RS01480

2. S-adenosylmethione:2-demethylmenaquinone methyltransferase
   S-Adenosyl-L-methionine + 2-Demethylmenaquinone 8 → S-Adenosyl-homocysteine + H+ + Menaquinone 8  (cytosol)

3. protoporphyrinogen oxidase (anaerobic), EC 1.3.3.4
   3 Fumarate + ProtoporphyrinogenIX → 3 Succinate + Protoporphyrin  (cytosol)

4. 4-amino-2-methyl-5-phosphomethylpyrimidine synthetase
   H2O + NAD + AIR → NADH + 2 Formate + 4 H+ + 4-Amino-5-phosphomethyl-2-methylpyrimidine  (cytosol)

5. 2-Methyl-4-amino-5-hydroxymethylpyrimidine diphosphatase
   Phosphate + 2 H+ + 4-Amino-5-phosphomethyl-2-methylpyrimidine → H2O + 4-Amino-2-methyl-5-diphosphomethylpyrimidine  (cytosol)

6. thiazole phosphate synthesis
   ATP + L-Tyrosine + L-Cysteine + 1-deoxy-D-xylulose5-phosphate → H2O + CO2 + PPi + AMP + L-Alanine + 2 H+ + 4-Methyl-5--2-phosphoethyl-thiazole + 4-Hydroxy-benzylalcohol  (cytosol)

Subsystem: Cofactor and Prosthetic Group Biosynthesis